One subsystem of Arnold2014_fum2_Cntl_Loopless_Cyclic (HAHerrmann/FluxSamplingCol0Fum2), a genome-scale metabolic model of Arabidopsis thaliana: 89 reactions.

- Malonyl-acyl-carrier-protein → H+, proton + Acyl-carrier protein in the chloroplast. Export fatty acid precursor, no gene assigned.
Boundary reactions, cytosol, leaves the system: O2, oxygen; Cysteine.
Boundary reactions, cytosol, closed by default: Alanine; Arginine; Asparagine; Aspartate; Glutamine; Glutamate; Glycine; Histidine; Isoleucine; Leucine; Lysine; Methionine; Phenylalanine; Proline; Serine; Threonine; Tryptophan; Tyrosine; Valine; Glucose; Fructose; Sucrose; Cellulose, 3 repeat units; Maltose; Trehalose.
Boundary reactions, chloroplast, closed by default: Alanine; Arginine; Asparagine; Aspartate; Glutamine; Glutamate; Glycine; Histidine; Isoleucine; Leucine; Lysine; Methionine; Phenylalanine; Proline; Serine; Threonine; Tryptophan; Tyrosine; Valine; Starch, X+3 glucose units.
Boundary reactions, mitochondrion, closed by default: Alanine; Arginine; Asparagine; Glutamine; Glutamate; Glycine; Histidine; Isoleucine; Leucine; Lysine; Methionine; Phenylalanine; Proline; Serine; Threonine; Tryptophan; Tyrosine; Valine.
Boundary reactions, peroxisome, closed by default: Alanine; Arginine; Asparagine; Aspartate; Cysteine; Glutamine; Glutamate; Glycine; Histidine; Isoleucine; Leucine; Lysine; Methionine; Phenylalanine; Proline; Serine; Threonine; Tryptophan; Tyrosine; Valine.
Boundary reactions, mitochondrion, leaves the system: Aspartate; Cysteine.
Boundary reactions, chloroplast, leaves the system: Cysteine.

Subsystem: export